Bile acid metabolism in Helicobacter pylori GAM100Ai
Subsystem of AGORA2 Helicobacter pylori GAM100Ai, a genome-scale metabolic model of Helicobacter pylori GAM100Ai, version 2.01. It holds 3 reactions and 1 gene.
Reactions are grouped by the subsystem they have in other AGORA2 strains.

reaction | equation | compartment | EC | gene rule | PMID
7alpha,12alpha-dihydroxy-3-oxochol-4-enoate hydro-lyase | 7alpha,12alpha-Dihydroxy-3-oxochol-4-enoate <=> Water + 12alpha-Hydroxy-3-oxochola-4,6-dienoate | cytoplasm | - | WP_000955604.1 | -
Glycodeoxycholate hydrolysis by bile salt hydrolase (EC 3.5.1.24), periplasmatic | Glycodeoxycholic Acid + Water => deoxycholic acid + Glycine + proton | periplasm | - | - | -
Taurodeoxycholate hydrolysis by bile salt hydrolase (EC 3.5.1.24), periplasmatic | Water + Taurodeoxycholic acid => deoxycholic acid + Taurine | periplasm | - | - | -